1719.86 (emmamglass/PATHGENN): Folate biosynthesis
Organism: Corynebacterium pseudotuberculosis
13 reactions and 14 genes.
The model file names no subsystems; reactions are grouped by the subsystem or pathway that their identifiers have in BiGG, VMH, KEGG or MetaCyc, so a group may be only a fragment of its pathway.
The model names genes by KEGG entries, such as mtuh:I917_06110. These are probably homologs, not this organism's own genes.

- H2O + GTP → 8-amino-2,12,12-trihydroxy-4,4a,5a,6,9,10,11,11a,12,12a-decahydro-[1,3,2]dioxaphosphinino[4',5':5,6]pyrano[3,2-g]pteridine 2-oxide + PPi + H+ in the cytosol. Molybdenum Cofactor Biosynthesis Protein 1 (EC 4.1.99.18), encoded by mtuh:I917_06110 or thb:N186_04345.
- H2O + GTP → Formamidopyrimidine nucleoside triphosphate + H+ in the cytosol. Gtp 8,9-Hydrolase (EC 3.5.4.16), encoded by cpl:Cp3995_1840 or lba:Lebu_1884.
- H2O + Formamidopyrimidine nucleoside triphosphate ⇌ 2,5-Diaminopyrimidine nucleoside triphosphate + Formate + H+ in the cytosol. Formamidopyrimidine Nucleoside Triphosphate Amidohydrolase (EC 3.5.4.16), encoded by cpl:Cp3995_1840 or lba:Lebu_1884.
- 2,5-Diaminopyrimidine nucleoside triphosphate ⇌ 2,5-Diamino-6-(5'-triphosphoryl-3',4'-trihydroxy-2'-oxopentyl)- amino-4-oxopyrimidine in the cytosol. 2,5-Diaminopyrimidine Nucleoside Triphosphate Mutase (EC 3.5.4.16), encoded by cpl:Cp3995_1840 or lba:Lebu_1884.
- 2,5-Diamino-6-(5'-triphosphoryl-3',4'-trihydroxy-2'-oxopentyl)- amino-4-oxopyrimidine → 7,8-Dihydroneopterin 3'-triphosphate + H2O in the cytosol. 2-Amino-4-Hydroxy-6-(Erythro-1,2,3-Trihydroxypropyl) Dihydropteridine Triphosphate Hydrolase (EC 3.5.4.16), encoded by cpl:Cp3995_1840 or lba:Lebu_1884.
- 3 H2O + 7,8-Dihydroneopterin 3'-triphosphate → 3 Phosphate + 2 H+ + Dihydroneopterin in the cytosol. 2-Amino-4-Hydroxy-6-(Erythro-1,2,3-Trihydroxypropyl) Dihydropteridine Triphosphate Phosphohydrolase (Alkaline Optimum) (EC 3.1.3.1), encoded by llm:llmg_1854.
- Dihydroneopterin ⇌ Glycolaldehyde + 6-hydroxymethyl dihydropterin in the cytosol. Dihydroneopterin Aldolase (EC 4.1.2.25), encoded by cpl:Cp3995_1838.
- ABEE + 6-hydroxymethyl dihydropterin ⇌ H2O + Dihydropteroate in the cytosol. 2-Amino-4-hydroxy-6-hydroxymethyl-7,8-dihydropteridine:4- (EC 2.5.1.15), encoded by cpl:Cp3995_0793 or cpl:Cp3995_1839.
- Dihydropteroate + ATP + L-Glutamate → ADP + Phosphate + H+ + Dihydrofolate in the cytosol. 7,8-dihydrofolate synthetase (EC 6.3.2.12, 6.3.2.17), encoded by cpl:Cp3995_1633.
- ATP + 6-hydroxymethyl dihydropterin ⇌ AMP + 2 H+ + 2-Amino-4-hydroxy-6-hydroxymethyl-7-8-dihydropteridinediphosphate in the cytosol. 2-amino-4-hydroxy-6-hydroxymethyldihydropteridine diphosphokinase (EC 2.7.6.3), encoded by cpl:Cp3995_1837.
- ABEE + 2-Amino-4-hydroxy-6-hydroxymethyl-7-8-dihydropteridinediphosphate → PPi + Dihydropteroate in the cytosol. (2-amino-4-hydroxy-7,8-dihydropteridin-6-yl)methyl-diphosphate:4-aminobenzoate 2-amino-4-hydroxydihydropteridine-6-methenyltransferase (EC 2.5.1.15), encoded by cpl:Cp3995_0793 or cpl:Cp3995_1839.
- Chorismate + L-Glutamine ⇌ ADC + L-Glutamate in the cytosol. Aminodeoxychorismate Synthase (EC 2.6.1.85), encoded by ach:Achl_3635 or rha:RHA1_ro06665 or cpl:Cp3995_1638.
- ADC → Pyruvate + H+ + ABEE in the cytosol. Aminodeoxychorismate Lyase (EC 4.1.3.38), encoded by cpl:Cp3995_1767.

Genes: cpl:Cp3995_1838, mtuh:I917_06110, thb:N186_04345, cpl:Cp3995_1840, lba:Lebu_1884, ach:Achl_3635, rha:RHA1_ro06665, cpl:Cp3995_1638, cpl:Cp3995_1633, cpl:Cp3995_0793, cpl:Cp3995_1839, cpl:Cp3995_1767, llm:llmg_1854, cpl:Cp3995_1837